# Peroxisome - Sphingomonas sp. CL5.1
KEGG pathway spcl04146
Organism: Sphingomonas sp. CL5.1 (Prokaryotes > Bacteria > Alphaproteobacteria > Sphingomonas)
Derived from the reference map by orthology, which does not show that the pathway is active here.
Class: Cellular Processes > Transport and catabolism

[Genes]
  F9288_11765: CoA transferase [K01796; EC 5.1.99.4]
  F9288_13760: CoA transferase [K01796; EC 5.1.99.4]
  F9288_13810: CoA transferase [K01796; EC 5.1.99.4]
  F9288_15895: CoA transferase [K01796; EC 5.1.99.4]
  F9288_16890: CoA transferase [K01796; EC 5.1.99.4]
  F9288_03690: AMP-binding protein [K01897; EC 6.2.1.3]
  F9288_20365: long-chain fatty acid--CoA ligase [K01897; EC 6.2.1.3]
  nudC (F9288_17635): (Genbank) NAD(+) diphosphatase [K03426; EC 3.6.1.22]
  F9288_16695: FAD-binding oxidoreductase [K00803; EC 2.5.1.26]
  F9288_16590: NADP-dependent isocitrate dehydrogenase [K00031; EC 1.1.1.42]
  F9288_06880: hydroxymethylglutaryl-CoA lyase [K01640; EC 4.1.3.4]
  F9288_14620: superoxide dismutase family protein [K04565; EC 1.15.1.1]
  F9288_15635: superoxide dismutase [K04564; EC 1.15.1.1]
